beta-Alanine metabolism in Streptococcus pneumoniae (strain ST556)
Subsystem of Path2Models BMID000000142263, a genome-scale metabolic model of Streptococcus pneumoniae (strain ST556). It holds 1 reaction and 1 gene.
The model assigns no subsystems; reactions are grouped by the KEGG pathway of their KEGG reaction, so a group may be only a fragment of its pathway. Arrows are two-way because the pipeline did not curate directions.

- H(+) + 5'-S-methyl-5'-thioadenosine + spermine(4+) ⇌ spermidine(3+) + S-adenosylmethioninaminium in the intracellular. S-adenosylmethioninamine:spermidine 3-aminopropyltransferase (EC 2.5.1.16, 2.5.1.22), encoded by MYY_1281. KEGG R02869.